Pentose and glucuronate interconversions in Pseudomonas stutzeri T13
Subsystem of AGORA2 Pseudomonas stutzeri T13, a genome-scale metabolic model of Pseudomonas stutzeri T13, version 2.01. It holds 3 reactions and 3 genes.
Reactions are grouped by the subsystem they have in other AGORA2 strains.

- 2,5-Dioxopentanoate + H2O + NADP+ <=> 2-Oxoglutarate + 2 H+ + NADPH in the cytoplasm. 2,5-dioxopentanoate:NADP+ 5-oxidoreductase (EC 1.2.1.3, 1.2.1.26), encoded by B319_RS0102210.
- D-ribulose 5-phosphate(2-) <=> D-Arabinose 5-phosphate in the cytoplasm. arabinose-5-phosphate isomerase (EC 5.3.1.13), encoded by B319_RS0103470.
- L-Ribulose 5-phosphate <=> L-Xylulose 5-phosphate in the cytoplasm. L-ribulose-5-phosphate 3-epimerase, encoded by 1210443.6.776_38.peg.

Genes: B319_RS0102210, B319_RS0103470, 1210443.6.776_38.peg